One subsystem of ec3HP (hongzhonglu/Unified_Yeast_GEMs_Database), a genome-scale metabolic model of Saccharomyces cerevisiae S288C: 18 reactions and 17 genes.
The model file names no subsystems; reactions are grouped by the subsystem or pathway that their identifiers have in BiGG, VMH, KEGG or MetaCyc, so a group may be only a fragment of its pathway.

1. phosphatidylinositol 3-kinase (1-16:0, 2-16:1), vacuolar membrane (No1)
   1-phosphatidyl-1D-myo-inositol (1-16:0, 2-16:1) [vacuolar membrane] + ATP [vacuolar membrane] + 1.73611 prot_P22219 [cytoplasm] + 1.73611 prot_P22543 [cytoplasm] => H+ [vacuolar membrane] + ADP [vacuolar membrane] + 1-phosphatidyl-1D-myo-inositol 3-phosphate (1-16:0, 2-16:1) [vacuolar membrane]
   Genes: VPS15 and VPS34

2. PI 3-P 5-kinase (1-16:0, 2-16:1), vacuolar membrane (No1)
   ATP [vacuolar membrane] + 1-phosphatidyl-1D-myo-inositol 3-phosphate (1-16:0, 2-16:1) [vacuolar membrane] + 4.9781e-06 prot_P34756 [cytoplasm] => H+ [vacuolar membrane] + ADP [vacuolar membrane] + 1-phosphatidyl-1D-myo-inositol 3,5-bisphosphate (1-16:0, 2-16:1) [vacuolar membrane]
   Genes: FAB1

3. phosphatidylinositol 3-kinase (1-16:1, 2-16:1), vacuolar membrane (No1)
   ATP [vacuolar membrane] + 1-phosphatidyl-1D-myo-inositol (1-16:1, 2-16:1) [vacuolar membrane] + 1.73611 prot_P22219 [cytoplasm] + 1.73611 prot_P22543 [cytoplasm] => H+ [vacuolar membrane] + ADP [vacuolar membrane] + 1-phosphatidyl-1D-myo-inositol 3-phosphate (1-16:1, 2-16:1) [vacuolar membrane]
   Genes: VPS15 and VPS34

4. PI 3-P 5-kinase (1-16:1, 2-16:1), vacuolar membrane (No1)
   ATP [vacuolar membrane] + 1-phosphatidyl-1D-myo-inositol 3-phosphate (1-16:1, 2-16:1) [vacuolar membrane] + 4.9781e-06 prot_P34756 [cytoplasm] => H+ [vacuolar membrane] + ADP [vacuolar membrane] + 1-phosphatidyl-1D-myo-inositol 3,5-bisphosphate (1-16:1, 2-16:1) [vacuolar membrane]
   Genes: FAB1

5. phosphatidylinositol 3-kinase (1-18:0, 2-16:1), vacuolar membrane (No1)
   ATP [vacuolar membrane] + 1-phosphatidyl-1D-myo-inositol (1-18:0, 2-16:1) [vacuolar membrane] + 1.73611 prot_P22219 [cytoplasm] + 1.73611 prot_P22543 [cytoplasm] => H+ [vacuolar membrane] + ADP [vacuolar membrane] + 1-phosphatidyl-1D-myo-inositol 3-phosphate (1-18:0, 2-16:1) [vacuolar membrane]
   Genes: VPS15 and VPS34

6. PI 3-P 5-kinase (1-18:0, 2-16:1), vacuolar membrane (No1)
   ATP [vacuolar membrane] + 1-phosphatidyl-1D-myo-inositol 3-phosphate (1-18:0, 2-16:1) [vacuolar membrane] + 4.9781e-06 prot_P34756 [cytoplasm] => H+ [vacuolar membrane] + ADP [vacuolar membrane] + 1-phosphatidyl-1D-myo-inositol 3,5-bisphosphate (1-18:0, 2-16:1) [vacuolar membrane]
   Genes: FAB1

7. phosphatidylinositol 3-kinase (1-18:1, 2-16:1), vacuolar membrane (No1)
   ATP [vacuolar membrane] + 1-phosphatidyl-1D-myo-inositol (1-18:1, 2-16:1) [vacuolar membrane] + 1.73611 prot_P22219 [cytoplasm] + 1.73611 prot_P22543 [cytoplasm] => H+ [vacuolar membrane] + ADP [vacuolar membrane] + 1-phosphatidyl-1D-myo-inositol 3-phosphate (1-18:1, 2-16:1) [vacuolar membrane]
   Genes: VPS15 and VPS34

8. PI 3-P 5-kinase (1-18:1, 2-16:1), vacuolar membrane (No1)
   ATP [vacuolar membrane] + 1-phosphatidyl-1D-myo-inositol 3-phosphate (1-18:1, 2-16:1) [vacuolar membrane] + 4.9781e-06 prot_P34756 [cytoplasm] => H+ [vacuolar membrane] + ADP [vacuolar membrane] + 1-phosphatidyl-1D-myo-inositol 3,5-bisphosphate (1-18:1, 2-16:1) [vacuolar membrane]
   Genes: FAB1

9. phosphatidylinositol 3-kinase (1-16:0, 2-18:1), vacuolar membrane (No1)
   ATP [vacuolar membrane] + 1-phosphatidyl-1D-myo-inositol (1-16:0, 2-18:1) [vacuolar membrane] + 1.73611 prot_P22219 [cytoplasm] + 1.73611 prot_P22543 [cytoplasm] => H+ [vacuolar membrane] + ADP [vacuolar membrane] + 1-phosphatidyl-1D-myo-inositol 3-phosphate (1-16:0, 2-18:1) [vacuolar membrane]
   Genes: VPS15 and VPS34

10. PI 3-P 5-kinase (1-16:0, 2-18:1), vacuolar membrane (No1)
   ATP [vacuolar membrane] + 1-phosphatidyl-1D-myo-inositol 3-phosphate (1-16:0, 2-18:1) [vacuolar membrane] + 4.9781e-06 prot_P34756 [cytoplasm] => H+ [vacuolar membrane] + ADP [vacuolar membrane] + 1-phosphatidyl-1D-myo-inositol 3,5-bisphosphate (1-16:0, 2-18:1) [vacuolar membrane]
   Genes: FAB1

11. phosphatidylinositol 3-kinase (1-16:1, 2-18:1), vacuolar membrane (No1)
   ATP [vacuolar membrane] + 1-phosphatidyl-1D-myo-inositol (1-16:1, 2-18:1) [vacuolar membrane] + 1.73611 prot_P22219 [cytoplasm] + 1.73611 prot_P22543 [cytoplasm] => H+ [vacuolar membrane] + ADP [vacuolar membrane] + 1-phosphatidyl-1D-myo-inositol 3-phosphate (1-16:1, 2-18:1) [vacuolar membrane]
   Genes: VPS15 and VPS34

12. PI 3-P 5-kinase (1-16:1, 2-18:1), vacuolar membrane (No1)
   ATP [vacuolar membrane] + 1-phosphatidyl-1D-myo-inositol 3-phosphate (1-16:1, 2-18:1) [vacuolar membrane] + 4.9781e-06 prot_P34756 [cytoplasm] => H+ [vacuolar membrane] + ADP [vacuolar membrane] + 1-phosphatidyl-1D-myo-inositol 3,5-bisphosphate (1-16:1, 2-18:1) [vacuolar membrane]
   Genes: FAB1

13. phosphatidylinositol 3-kinase (1-18:0, 2-18:1), vacuolar membrane (No1)
   ATP [vacuolar membrane] + 1-phosphatidyl-1D-myo-inositol (1-18:0, 2-18:1) [vacuolar membrane] + 1.73611 prot_P22219 [cytoplasm] + 1.73611 prot_P22543 [cytoplasm] => H+ [vacuolar membrane] + ADP [vacuolar membrane] + 1-phosphatidyl-1D-myo-inositol 3-phosphate (1-18:0, 2-18:1) [vacuolar membrane]
   Genes: VPS15 and VPS34

14. PI 3-P 5-kinase (1-18:0, 2-18:1), vacuolar membrane (No1)
   ATP [vacuolar membrane] + 1-phosphatidyl-1D-myo-inositol 3-phosphate (1-18:0, 2-18:1) [vacuolar membrane] + 4.9781e-06 prot_P34756 [cytoplasm] => H+ [vacuolar membrane] + ADP [vacuolar membrane] + 1-phosphatidyl-1D-myo-inositol 3,5-bisphosphate (1-18:0, 2-18:1) [vacuolar membrane]
   Genes: FAB1

15. phosphatidylinositol 3-kinase (1-18:1, 2-18:1), vacuolar membrane (No1)
   ATP [vacuolar membrane] + 1-phosphatidyl-1D-myo-inositol (1-18:1, 2-18:1) [vacuolar membrane] + 1.73611 prot_P22219 [cytoplasm] + 1.73611 prot_P22543 [cytoplasm] => H+ [vacuolar membrane] + ADP [vacuolar membrane] + 1-phosphatidyl-1D-myo-inositol 3-phosphate (1-18:1, 2-18:1) [vacuolar membrane]
   Genes: VPS15 and VPS34

16. PI 3-P 5-kinase (1-18:1, 2-18:1), vacuolar membrane (No1)
   ATP [vacuolar membrane] + 1-phosphatidyl-1D-myo-inositol 3-phosphate (1-18:1, 2-18:1) [vacuolar membrane] + 4.9781e-06 prot_P34756 [cytoplasm] => H+ [vacuolar membrane] + ADP [vacuolar membrane] + 1-phosphatidyl-1D-myo-inositol 3,5-bisphosphate (1-18:1, 2-18:1) [vacuolar membrane]
   Genes: FAB1

17. V-ATPase, Golgi (No1)
   ATP [cytoplasm] + H+ [cytoplasm] + H2O [cytoplasm] + 7.12251e-07 prot_P16140 [cytoplasm] + 7.12251e-07 prot_P17255 [cytoplasm] + 7.12251e-07 prot_P25515 [cytoplasm] + 7.12251e-07 prot_P32610 [cytoplasm] + 7.12251e-07 prot_P39111 [cytoplasm] + 7.12251e-07 prot_P23968 [cytoplasm] + 7.12251e-07 prot_P48836 [cytoplasm] + 7.12251e-07 prot_P31412 [cytoplasm] + 7.12251e-07 prot_P32366 [cytoplasm] + 7.12251e-07 prot_P37296 [cytoplasm] + 7.12251e-07 prot_P22203 [cytoplasm] + 7.12251e-07 prot_P32842 [cytoplasm] + 7.12251e-07 prot_P41807 [cytoplasm] => ADP [cytoplasm] + 2 H+ [Golgi] + phosphate [cytoplasm]
   Genes: VMA2 and VMA1 and VMA3 and VMA8 and VMA7 and VMA16 and VMA10 and VMA5 and VMA6 and STV1 and VMA4 and VMA11 and VMA13

18. V-ATPase, vacuole (No1)
   ATP [cytoplasm] + H+ [cytoplasm] + H2O [cytoplasm] + 7.12251e-07 prot_P16140 [cytoplasm] + 7.12251e-07 prot_P17255 [cytoplasm] + 7.12251e-07 prot_P25515 [cytoplasm] + 7.12251e-07 prot_P32610 [cytoplasm] + 7.12251e-07 prot_P39111 [cytoplasm] + 7.12251e-07 prot_P23968 [cytoplasm] + 7.12251e-07 prot_P48836 [cytoplasm] + 7.12251e-07 prot_P31412 [cytoplasm] + 7.12251e-07 prot_P32366 [cytoplasm] + 7.12251e-07 prot_P22203 [cytoplasm] + 7.12251e-07 prot_P32842 [cytoplasm] + 7.12251e-07 prot_P41807 [cytoplasm] + 7.12251e-07 prot_P32563 [cytoplasm] => ADP [cytoplasm] + 2 H+ [vacuole] + phosphate [cytoplasm]
   Genes: VMA2 and VMA1 and VMA3 and VMA8 and VMA7 and VMA16 and VMA10 and VMA5 and VMA6 and VPH1 and VMA4 and VMA11 and VMA13

Subsystem: Phagosome